De Novo Triacylglycerol Biosynthesis TG(22:0/20:4(5Z,8Z,11Z,14Z)/22:5(4Z,7Z,10Z,13Z,16Z)) (SMP0019867, PW020742)

Organism: Homo sapiens
Category: Metabolic

Steps:
1. NADH + Dihydroxyacetone phosphate + Hydrogen Ion => NAD + Glycerol 3-phosphate; enzyme: Glycerol-3-phosphate dehydrogenase [NAD(+)], cytoplasmic (GPD1)
2. Docosanoyl-CoA + Glycerol 3-phosphate => Coenzyme A + LPA(22:0/0:0); enzyme: Glycerol-3-phosphate acyltransferase 1, mitochondrial (GPAM)
3. Arachidonyl-CoA + LPA(22:0/0:0) => Coenzyme A + PA(22:0/20:4(5Z,8Z,11Z,14Z)); enzyme: 1-acyl-sn-glycerol-3-phosphate acyltransferase alpha (AGPAT1)
4. Water + PA(22:0/20:4(5Z,8Z,11Z,14Z)) => DG(22:0/20:4(5Z,8Z,11Z,14Z)/0:0) + Phosphate; enzyme: Phosphatidate phosphatase LPIN1 (LPIN1)
5. Osbondoyl-CoA + DG(22:0/20:4(5Z,8Z,11Z,14Z)/0:0) => Coenzyme A + TG(22:0/20:4(5Z,8Z,11Z,14Z)/22:5(4Z,7Z,10Z,13Z,16Z)); enzyme: Diacylglycerol O-acyltransferase 1 (DGAT1)

Linked pathways:
Glycolysis via Dihydroxyacetone phosphate

Proteins:
Glycerol-3-phosphate acyltransferase 1, mitochondrial (GPAM, Q9HCL2); Glycerol-3-phosphate dehydrogenase [NAD(+)], cytoplasmic (GPD1, P21695); 1-acyl-sn-glycerol-3-phosphate acyltransferase alpha (AGPAT1, Q99943); Diacylglycerol O-acyltransferase 1 (DGAT1, O75907); Phosphatidate phosphatase LPIN1 (LPIN1, Q14693)

Metabolites:
Arachidonyl-CoA; Coenzyme A; DG(22:0/20:4(5Z,8Z,11Z,14Z)/0:0); Dihydroxyacetone phosphate; Docosanoyl-CoA; Glycerol 3-phosphate; Hydrogen Ion; LPA(22:0/0:0); NAD; NADH; Osbondoyl-CoA; PA(22:0/20:4(5Z,8Z,11Z,14Z)); Phosphate; TG(22:0/20:4(5Z,8Z,11Z,14Z)/22:5(4Z,7Z,10Z,13Z,16Z)); Water

Summary:
A triglyceride (TG, triacylglycerol, TAG, or triacylglyceride) is an ester derived from glycerol and three fatty acids. Triglycerides are the main constituents of body fat in humans and other animals, as well as vegetable fat. They are also present in the blood to enable the bidirectional transference of adipose fat and blood glucose from the liver, and are a major component of human skin oils. (Wikipedia) De novo biosynthesis of triglycerides is also known as the phosphatidic acid pathway, and it is mainly associated with the liver and adipose tissue. All membrane-localized enzymes are coloured dark green in the image. First, dihydroxyacetone phosphate (or glycerone phosphate) from glycolysis is used by the cytosolic enzyme glycerol-3-phosphate dehydrogenase [NAD(+)] to synthesize sn-glycerol 3-phosphate. Second, the mitochondrial outer membrane enzyme glycerol-3-phosphate acyltransferase esterifies an acyl-group to the sn-1 position of sn-glycerol 3-phosphate to form 1-acyl-sn-glycerol 3-phosphate (lysophosphatidic acid or LPA). The next three steps are localized to the endoplasmic reticulum membrane. The enzyme 1-acyl-sn-glycerol-3-phosphate acyltransferase converts LPA into phosphatidic acid (1,2-diacyl-sn-glycerol 3-phosphate) by esterifying an acyl-group to the sn-2 position of the glycerol backbone. Next, magnesium-dependent phosphatidate phosphatase catalyzes the conversion of phosphatidic acid into diacylglycerol. Last, the enzyme diacylglycerol O-acyltransferase synthesizes triacylglycerol from diacylglycerol and a fatty acyl-CoA.

References:
PMID 18238778, PMID 21873652, PMID 16214399, PMID 8944226, PMID 24549054, PMID 7772607, PMID 14702039, PMID 17974005